Biosynthesis of cofactors - Vreelandella aquamarina SCSIO 43005 (part 1 of 2)
KEGG pathway hmd01240
Organism: Vreelandella aquamarina SCSIO 43005 (Prokaryotes > Bacteria > other Gammaproteobacteria > Vreelandella)
The steps and any description are KEGG's general ones. This genome's genes are matched to them by orthology.
Class: Pathway map

Heme biosynthesis, plants and bacteria, glutamate => heme (module M00121, complete in this genome)
(1) L-Glutamate => L-Glutamyl-tRNA(Glu). tRNA(Glu) + L-Glutamate + ATP <=> L-Glutamyl-tRNA(Glu) + Diphosphate + AMP (R05578, EC 6.1.1.17). Catalysed by glutamyl-tRNA synthetase: CTT34_05415.
(2) L-Glutamyl-tRNA(Glu) => (S)-4-Amino-5-oxopentanoate. L-Glutamyl-tRNA(Glu) + NADPH + H+ <=> (S)-4-Amino-5-oxopentanoate + tRNA(Glu) + NADP+ (R04109, EC 1.2.1.70). Catalysed by glutamyl-tRNA reductase: CTT34_06210.
(3) (S)-4-Amino-5-oxopentanoate => 5-Aminolevulinate. 5-Aminolevulinate <=> (S)-4-Amino-5-oxopentanoate (R02272, EC 5.4.3.8). Catalysed by glutamate-1-semialdehyde 2,1-aminomutase: hemL (CTT34_18155).
(4) 5-Aminolevulinate => Porphobilinogen. 2 5-Aminolevulinate <=> Porphobilinogen + 2 H2O (R00036, EC 4.2.1.24). Catalysed by porphobilinogen synthase: CTT34_15140.
(5) Porphobilinogen => Hydroxymethylbilane. 4 Porphobilinogen + H2O <=> Hydroxymethylbilane + 4 Ammonia (R00084, EC 2.5.1.61). Catalysed by hydroxymethylbilane synthase: CTT34_17500.
(6) Hydroxymethylbilane => Uroporphyrinogen III. Hydroxymethylbilane <=> Uroporphyrinogen III + H2O (R03165, EC 4.2.1.75). Catalysed by uroporphyrinogen-III synthase: CTT34_17505.
(7) Uroporphyrinogen III => Coproporphyrinogen III. Uroporphyrinogen III <=> Coproporphyrinogen III + 4 CO2 (R03197, EC 4.1.1.37). Catalysed by uroporphyrinogen decarboxylase: CTT34_17155.
(8) Coproporphyrinogen III => Protoporphyrinogen IX. Coproporphyrinogen III + Oxygen <=> Protoporphyrinogen IX + 2 CO2 + 2 H2O (R03220, EC 1.3.3.3). Catalysed by coproporphyrinogen III oxidase: CTT34_03365. Alternatively: Coproporphyrinogen III + 2 S-Adenosyl-L-methionine <=> Protoporphyrinogen IX + 2 CO2 + 2 L-Methionine + 2 5'-Deoxyadenosine (R06895, EC 1.3.98.3). Catalysed by oxygen-independent coproporphyrinogen III oxidase: hemN (CTT34_14830).
(9) Protoporphyrinogen IX => Protoporphyrin. Protoporphyrinogen IX + 3 Acceptor <=> Protoporphyrin + 3 Reduced acceptor (R12605, EC 1.3.99.-). Catalysed by protoporphyrinogen IX oxidase: CTT34_07035, CTT34_18145.
(10) Protoporphyrin => Heme. Protoporphyrin + Fe2+ <=> Heme + 2 H+ (R00310, EC 4.98.1.1). Catalysed by protoporphyrin/coproporphyrin ferrochelatase: CTT34_12710.

Cobalamin biosynthesis, cobyrinate a,c-diamide => cobalamin (module M00122, complete in this genome)
(1) Cob(II)yrinate a,c diamide => Adenosyl cobyrinate a,c diamide. 2 ATP + 2 Cob(II)yrinate a,c diamide + [Reduced NADPH---hemoprotein reductase] <=> 2 Triphosphate + 2 Adenosyl cobyrinate a,c diamide + [Oxidized NADPH---hemoprotein reductase] (R12184, EC 2.5.1.17). Catalysed by cob(I)alamin adenosyltransferase: cobO (CTT34_07380), cobO (CTT34_11710).
(2) Adenosyl cobyrinate a,c diamide => Adenosyl cobyrinate hexaamide. Adenosyl cobyrinate a,c diamide + 4 L-Glutamine + 4 ATP + 4 H2O <=> Adenosyl cobyrinate hexaamide + 4 L-Glutamate + 4 Orthophosphate + 4 ADP (R05225, EC 6.3.5.10). Catalysed by adenosylcobyric acid synthase: CTT34_07510.
(3) Adenosyl cobyrinate hexaamide => Adenosyl cobinamide. ATP + Adenosyl cobyrinate hexaamide + (R)-1-Aminopropan-2-ol <=> ADP + Orthophosphate + Adenosyl cobinamide (R07302, EC 6.3.1.10). Catalysed by adenosylcobinamide-phosphate synthase: cobD (CTT34_07320).
(4) Adenosyl cobinamide => Adenosyl cobinamide phosphate. Adenosyl cobinamide + ATP <=> Adenosyl cobinamide phosphate + ADP (R05221, EC 2.7.1.156). Catalysed by adenosylcobinamide kinase / adenosylcobinamide-phosphate guanylyltransferase: CTT34_07330, CTT34_07345. Alternatively: Adenosyl cobinamide + GTP <=> Adenosyl cobinamide phosphate + GDP (R06558, EC 2.7.1.156). Catalysed by adenosylcobinamide kinase / adenosylcobinamide-phosphate guanylyltransferase: CTT34_07330, CTT34_07345.
  Alternative to steps 3-4: Adenosyl cobyrinate hexaamide => Adenosyl cobinamide phosphate. Adenosyl cobyrinate hexaamide + D-1-Aminopropan-2-ol O-phosphate + ATP <=> Adenosyl cobinamide phosphate + ADP + Orthophosphate (R06529, EC 6.3.1.10). Catalysed by adenosylcobinamide-phosphate synthase: cobD.
(5) Adenosyl cobinamide phosphate => Adenosine-GDP-cobinamide. Adenosyl cobinamide phosphate + GTP <=> Adenosine-GDP-cobinamide + Diphosphate (R05222, EC 2.7.7.62). Catalysed by adenosylcobinamide kinase / adenosylcobinamide-phosphate guanylyltransferase: CTT34_07330, CTT34_07345.
(6) New starting compound: Dimethylbenzimidazole => N1-(5-Phospho-alpha-D-ribosyl)-5,6-dimethylbenzimidazole. Nicotinate D-ribonucleotide + Dimethylbenzimidazole <=> Nicotinate + N1-(5-Phospho-alpha-D-ribosyl)-5,6-dimethylbenzimidazole + H+ (R04148, EC 2.4.2.21). Catalysed by nicotinate-nucleotide--dimethylbenzimidazole phosphoribosyltransferase: cobT (CTT34_07315).
(7) N1-(5-Phospho-alpha-D-ribosyl)-5,6-dimethylbenzimidazole => alpha-Ribazole. N1-(5-Phospho-alpha-D-ribosyl)-5,6-dimethylbenzimidazole + H2O <=> alpha-Ribazole + Orthophosphate (R04594, EC 3.1.3.73). Catalysed by alpha-ribazole phosphatase: CTT34_01345, CTT34_07340.
(8) Adenosine-GDP-cobinamide + alpha-Ribazole => Cobamide coenzyme. Cobamide coenzyme + GMP <=> Adenosine-GDP-cobinamide + alpha-Ribazole (R05223, EC 2.7.8.26). Catalysed by adenosylcobinamide-GDP ribazoletransferase: cobS (CTT34_07335).

Riboflavin biosynthesis, plants and bacteria, GTP => riboflavin/FMN/FAD (module M00125, complete in this genome)
(1) GTP => 2,5-Diamino-6-(5-phospho-D-ribosylamino)pyrimidin-4(3H)-one. GTP + 4 H2O <=> Formate + 2,5-Diamino-6-(5-phospho-D-ribosylamino)pyrimidin-4(3H)-one + 2 Orthophosphate (R00425, EC 3.5.4.25). Catalysed by GTP cyclohydrolase II: CTT34_04810, ribA (CTT34_17150); 3,4-dihydroxy 2-butanone 4-phosphate synthase / GTP cyclohydrolase II: ribB (CTT34_12440).
(2) 2,5-Diamino-6-(5-phospho-D-ribosylamino)pyrimidin-4(3H)-one => 5-Amino-6-(5'-phosphoribosylamino)uracil. 2,5-Diamino-6-(5-phospho-D-ribosylamino)pyrimidin-4(3H)-one + H2O <=> 5-Amino-6-(5'-phosphoribosylamino)uracil + Ammonia (R03459, EC 3.5.4.26). Catalysed by diaminohydroxyphosphoribosylaminopyrimidine deaminase / 5-amino-6-(5-phosphoribosylamino)uracil reductase: CTT34_04805, ribD (CTT34_12445).
(3) 5-Amino-6-(5'-phosphoribosylamino)uracil => 5-Amino-6-(5'-phospho-D-ribitylamino)uracil. 5-Amino-6-(5'-phospho-D-ribitylamino)uracil + NADP+ <=> 5-Amino-6-(5'-phosphoribosylamino)uracil + NADPH + H+ (R03458, EC 1.1.1.193). Catalysed by diaminohydroxyphosphoribosylaminopyrimidine deaminase / 5-amino-6-(5-phosphoribosylamino)uracil reductase: CTT34_04805, ribD.
(4) 5-Amino-6-(5'-phospho-D-ribitylamino)uracil => 5-Amino-6-(1-D-ribitylamino)uracil. 5-Amino-6-(5'-phospho-D-ribitylamino)uracil + H2O <=> 5-Amino-6-(1-D-ribitylamino)uracil + Orthophosphate (R07280, EC 3.1.3.104). Catalysed by FMN hydrolase / 5-amino-6-(5-phospho-D-ribitylamino)uracil phosphatase: CTT34_17460.
(5) New starting compound: D-Ribulose 5-phosphate => L-3,4-Dihydroxybutan-2-one 4-phosphate. D-Ribulose 5-phosphate <=> L-3,4-Dihydroxybutan-2-one 4-phosphate + Formate (R07281, EC 4.1.99.12). Catalysed by 3,4-dihydroxy 2-butanone 4-phosphate synthase / GTP cyclohydrolase II: ribB.
(6) 5-Amino-6-(1-D-ribitylamino)uracil + L-3,4-Dihydroxybutan-2-one 4-phosphate => 6,7-Dimethyl-8-(D-ribityl)lumazine. 5-Amino-6-(1-D-ribitylamino)uracil + L-3,4-Dihydroxybutan-2-one 4-phosphate <=> 6,7-Dimethyl-8-(D-ribityl)lumazine + 2 H2O + Orthophosphate (R04457, EC 2.5.1.78). Catalysed by 6,7-dimethyl-8-ribityllumazine synthase: CTT34_12435.
(7) 6,7-Dimethyl-8-(D-ribityl)lumazine => Riboflavin. 2 6,7-Dimethyl-8-(D-ribityl)lumazine <=> Riboflavin + 5-Amino-6-(1-D-ribitylamino)uracil (R00066, EC 2.5.1.9). Catalysed by riboflavin synthase: CTT34_08115.
(8) Riboflavin => FMN. ATP + Riboflavin <=> ADP + FMN (R00549, EC 2.7.1.26). Catalysed by riboflavin kinase / FMN adenylyltransferase: CTT34_15690.
(9) FMN => FAD. ATP + FMN <=> Diphosphate + FAD (R00161, EC 2.7.7.2). Catalysed by riboflavin kinase / FMN adenylyltransferase: CTT34_15690.

Ubiquinone biosynthesis, prokaryotes, chorismate (+ polyprenyl-PP) => ubiquinol (module M00117, complete in this genome)
(1) Chorismate <=> 4-Hydroxybenzoate. 4-Hydroxybenzoate + Pyruvate <=> Chorismate (R01302, EC 4.1.3.40). Catalysed by chorismate lyase: CTT34_17810.
(2) 4-Hydroxybenzoate + all-trans-Polyprenyl diphosphate => 4-Hydroxy-3-polyprenylbenzoate. all-trans-Polyprenyl diphosphate + 4-Hydroxybenzoate <=> 4-Hydroxy-3-polyprenylbenzoate + Diphosphate (R05000, EC 2.5.1.39). Catalysed by 4-hydroxybenzoate polyprenyltransferase: ubiA (CTT34_17805).
(3) 4-Hydroxy-3-polyprenylbenzoate => 2-Polyprenylphenol. 2-Polyprenylphenol + CO2 <=> 4-Hydroxy-3-polyprenylbenzoate (R04985, EC 4.1.1.98). Catalysed by 4-hydroxy-3-polyprenylbenzoate decarboxylase: CTT34_02895; flavin prenyltransferase: CTT34_07655.
(4) 2-Polyprenylphenol => 2-Polyprenyl-6-hydroxyphenol. 2-Polyprenylphenol + NADPH + H+ + Oxygen <=> 2-Polyprenyl-6-hydroxyphenol + NADP+ + H2O (R08768, EC 1.14.13.240). Catalysed by 2-polyprenylphenol 6-hydroxylase: CTT34_00130.
(5) 2-Polyprenyl-6-hydroxyphenol => 2-Polyprenyl-6-methoxyphenol. 2-Polyprenyl-6-hydroxyphenol + S-Adenosyl-L-methionine <=> 2-Polyprenyl-6-methoxyphenol + S-Adenosyl-L-homocysteine (R08769, EC 2.1.1.222). Catalysed by 2-polyprenyl-6-hydroxyphenyl methylase / 3-demethylubiquinone-9 3-methyltransferase: CTT34_09425.
(6) 2-Polyprenyl-6-methoxyphenol => 2-Methoxy-6-all-trans-polyprenyl-1,4-benzoquinol. 2-Polyprenyl-6-methoxyphenol + Oxygen <=> 2-Methoxy-6-all-trans-polyprenyl-1,4-benzoquinol + H2O (R12658, EC 1.14.13.-). Catalysed by 2-octaprenyl-6-methoxyphenol hydroxylase: CTT34_00125.
(7) 2-Methoxy-6-all-trans-polyprenyl-1,4-benzoquinol => 5-Methoxy-2-methyl-3-(all-trans-polyprenyl)benzene-1,4-diol. S-Adenosyl-L-methionine + 2-Methoxy-6-all-trans-polyprenyl-1,4-benzoquinol <=> S-Adenosyl-L-homocysteine + 5-Methoxy-2-methyl-3-(all-trans-polyprenyl)benzene-1,4-diol (R09737, EC 2.1.1.201). Catalysed by demethylmenaquinone methyltransferase / 2-methoxy-6-polyprenyl-1,4-benzoquinol methylase: CTT34_15100.
(8) 5-Methoxy-2-methyl-3-(all-trans-polyprenyl)benzene-1,4-diol => 3-Demethylubiquinol. 5-Methoxy-2-methyl-3-(all-trans-polyprenyl)benzene-1,4-diol + Reduced acceptor + Oxygen <=> 3-Demethylubiquinol + Acceptor + H2O (R12067, EC 1.14.99.60). Catalysed by 3-demethoxyubiquinol 3-hydroxylase: CTT34_03570.
(9) 3-Demethylubiquinol => Ubiquinol. S-Adenosyl-L-methionine + 3-Demethylubiquinol <=> S-Adenosyl-L-homocysteine + Ubiquinol (R12657, EC 2.1.1.64). Catalysed by 2-polyprenyl-6-hydroxyphenyl methylase / 3-demethylubiquinone-9 3-methyltransferase: CTT34_09425.

Pyridoxal phosphate biosynthesis, erythrose-4P => pyridoxal-P (module M00124, complete in this genome)
(1) D-Erythrose 4-phosphate <=> 4-Phospho-D-erythronate. D-Erythrose 4-phosphate + NAD+ + H2O <=> 4-Phospho-D-erythronate + NADH + H+ (R01825, EC 1.2.1.72). Catalysed by D-erythrose 4-phosphate dehydrogenase: gapA (CTT34_00245).
(2) 4-Phospho-D-erythronate <=> 2-Oxo-3-hydroxy-4-phosphobutanoate. 4-Phospho-D-erythronate + NAD+ <=> 2-Oxo-3-hydroxy-4-phosphobutanoate + NADH + H+ (R04210, EC 1.1.1.290). Catalysed by erythronate-4-phosphate dehydrogenase: CTT34_05750.
(3) 2-Oxo-3-hydroxy-4-phosphobutanoate <=> O-Phospho-4-hydroxy-L-threonine. O-Phospho-4-hydroxy-L-threonine + 2-Oxoglutarate <=> 2-Oxo-3-hydroxy-4-phosphobutanoate + L-Glutamate (R05085, EC 2.6.1.52). Catalysed by phosphoserine aminotransferase: CTT34_09820.
(4) O-Phospho-4-hydroxy-L-threonine => 2-Amino-3-oxo-4-phosphonooxybutyrate. O-Phospho-4-hydroxy-L-threonine + NAD+ <=> 2-Amino-3-oxo-4-phosphonooxybutyrate + NADH + H+ (R05681, EC 1.1.1.262). Catalysed by 4-hydroxythreonine-4-phosphate dehydrogenase: pdxA (CTT34_14130).
(5) 2-Amino-3-oxo-4-phosphonooxybutyrate => 3-Amino-2-oxopropyl phosphate. 2-Amino-3-oxo-4-phosphonooxybutyrate <=> 3-Amino-2-oxopropyl phosphate + CO2 (R07406, EC 1.1.1.262). Catalysed by 4-hydroxythreonine-4-phosphate dehydrogenase: pdxA.
(6) 3-Amino-2-oxopropyl phosphate => Pyridoxine phosphate. 3-Amino-2-oxopropyl phosphate + 1-Deoxy-D-xylulose 5-phosphate <=> Pyridoxine phosphate + Orthophosphate + 2 H2O (R05838, EC 2.6.99.2). Catalysed by pyridoxine 5-phosphate synthase: CTT34_10990.
(7) Pyridoxine phosphate => Pyridoxal phosphate. Pyridoxine phosphate + Oxygen <=> Hydrogen peroxide + Pyridoxal phosphate (R00278, EC 1.4.3.5). Catalysed by pyridoxamine 5'-phosphate oxidase: pdxH (CTT34_09260).

NAD biosynthesis, aspartate => quinolinate => NAD (module M00115, complete in this genome)
(1) L-Aspartate => Iminoaspartate. L-Aspartate + Oxygen <=> Iminoaspartate + Hydrogen peroxide (R00481, EC 1.4.3.16). Catalysed by L-aspartate oxidase: nadB (CTT34_06525).
(2) Iminoaspartate => Quinolinate. Quinolinate + 2 H2O + Orthophosphate <=> Iminoaspartate + Glycerone phosphate (R04292, EC 2.5.1.72). Catalysed by quinolinate synthase: CTT34_14980.
(3) Quinolinate => Nicotinate D-ribonucleotide. Nicotinate D-ribonucleotide + Diphosphate + CO2 <=> Quinolinate + 5-Phospho-alpha-D-ribose 1-diphosphate (R03348, EC 2.4.2.19). Catalysed by nicotinate-nucleotide pyrophosphorylase (carboxylating): CTT34_14930, CTT34_16710.
(4) Nicotinate D-ribonucleotide => Deamino-NAD+. ATP + Nicotinate D-ribonucleotide <=> Diphosphate + Deamino-NAD+ (R03005, EC 2.7.7.18). Catalysed by nicotinate-nucleotide adenylyltransferase: CTT34_07685.
(5) Deamino-NAD+ => NAD+. ATP + Deamino-NAD+ + Ammonia <=> AMP + Diphosphate + NAD+ (R00189, EC 6.3.1.5). Catalysed by NAD+ synthase: CTT34_13655. Alternatively: ATP + Deamino-NAD+ + L-Glutamine + H2O <=> AMP + Diphosphate + NAD+ + L-Glutamate (R00257, EC 6.3.5.1). Catalysed by NAD+ synthase (glutamine-hydrolysing): CTT34_15605.

Pyrimidine ribonucleotide biosynthesis, UMP => UDP/UTP,CDP/CTP (module M00052, complete in this genome)
(1) UMP <=> UDP. ATP + UMP <=> ADP + UDP (R00158, EC 2.7.4.22). Catalysed by uridylate kinase: CTT34_02805.
(2) UDP <=> UTP. ATP + UDP <=> ADP + UTP (R00156, EC 2.7.4.6). Catalysed by nucleoside-diphosphate kinase: CTT34_03435.
(3) UTP => CTP. ATP + UTP + Ammonia <=> ADP + Orthophosphate + CTP (R00571, EC 6.3.4.2). Catalysed by CTP synthase: pyrG (CTT34_03750). Alternatively: ATP + UTP + L-Glutamine + H2O <=> ADP + Orthophosphate + CTP + L-Glutamate (R00573, EC 6.3.4.2). Catalysed by CTP synthase: pyrG.
(4) CTP <=> CDP. ATP + CDP <=> ADP + CTP (R00570, EC 2.7.4.6). Catalysed by nucleoside-diphosphate kinase: CTT34_03435.

Pantothenate biosynthesis, valine/L-aspartate => pantothenate (module M00119, complete in this genome)
(1) L-Valine <=> 3-Methyl-2-oxobutanoic acid. L-Valine + 2-Oxoglutarate <=> 3-Methyl-2-oxobutanoic acid + L-Glutamate (R01214, EC 2.6.1.42). Catalysed by branched-chain amino acid aminotransferase: CTT34_03055.
(2) 3-Methyl-2-oxobutanoic acid => 2-Dehydropantoate. 5,10-Methylenetetrahydrofolate + 3-Methyl-2-oxobutanoic acid + H2O <=> Tetrahydrofolate + 2-Dehydropantoate (R01226, EC 2.1.2.11). Catalysed by 3-methyl-2-oxobutanoate hydroxymethyltransferase: panB (CTT34_01890).
(3) 2-Dehydropantoate => (R)-Pantoate. (R)-Pantoate + NADP+ <=> 2-Dehydropantoate + NADPH + H+ (R02472, EC 1.1.1.169). Catalysed by 2-dehydropantoate 2-reductase: CTT34_10825.
(4) New starting compound: L-Aspartate => beta-Alanine. L-Aspartate <=> beta-Alanine + CO2 (R00489, EC 4.1.1.11). Catalysed by aspartate 1-decarboxylase: CTT34_01880.
(5) (R)-Pantoate + beta-Alanine => Pantothenate. ATP + (R)-Pantoate + beta-Alanine <=> AMP + Diphosphate + Pantothenate (R02473, EC 6.3.2.1). Catalysed by pantoate--beta-alanine ligase: CTT34_01885.

Coenzyme A biosynthesis, pantothenate => CoA (module M00120, complete in this genome)
(1) Pantothenate => D-4'-Phosphopantothenate. ATP + Pantothenate <=> ADP + D-4'-Phosphopantothenate (R03018, EC 2.7.1.33). Catalysed by type III pantothenate kinase: CTT34_00810.
(2) D-4'-Phosphopantothenate => (R)-4'-Phosphopantothenoyl-L-cysteine. CTP + D-4'-Phosphopantothenate + L-Cysteine <=> CMP + Diphosphate + (R)-4'-Phosphopantothenoyl-L-cysteine (R04231, EC 6.3.2.5). Catalysed by phosphopantothenoylcysteine decarboxylase / phosphopantothenate---cysteine ligase: coaBC (CTT34_02710).
(3) (R)-4'-Phosphopantothenoyl-L-cysteine => Pantetheine 4'-phosphate. (R)-4'-Phosphopantothenoyl-L-cysteine <=> Pantetheine 4'-phosphate + CO2 (R03269, EC 4.1.1.36). Catalysed by phosphopantothenoylcysteine decarboxylase / phosphopantothenate---cysteine ligase: coaBC.
(4) Pantetheine 4'-phosphate => Dephospho-CoA. ATP + Pantetheine 4'-phosphate <=> Diphosphate + Dephospho-CoA (R03035, EC 2.7.7.3). Catalysed by pantetheine-phosphate adenylyltransferase: CTT34_15245.
(5) Dephospho-CoA => CoA. ATP + Dephospho-CoA <=> ADP + CoA (R00130, EC 2.7.1.24). Catalysed by dephospho-CoA kinase: CTT34_09770.

Biotin biosynthesis, pimeloyl-ACP/CoA => biotin (module M00123, complete in this genome)
(1) Pimeloyl-[acyl-carrier protein] => 8-Amino-7-oxononanoate. Pimeloyl-[acyl-carrier protein] + L-Alanine <=> 8-Amino-7-oxononanoate + Acyl-carrier protein + CO2 (R10124, EC 2.3.1.47). Catalysed by 8-amino-7-oxononanoate synthase: bioF (CTT34_03295).
(2) New starting compound: Pimeloyl-CoA => 8-Amino-7-oxononanoate. Pimeloyl-CoA + L-Alanine <=> 8-Amino-7-oxononanoate + CoA + CO2 (R03210, EC 2.3.1.47). Catalysed by 8-amino-7-oxononanoate synthase: bioF.
(3) 8-Amino-7-oxononanoate => 7,8-Diaminononanoate. S-Adenosyl-L-methionine + 8-Amino-7-oxononanoate <=> S-Adenosyl-4-methylthio-2-oxobutanoate + 7,8-Diaminononanoate (R03231, EC 2.6.1.62). Catalysed by adenosylmethionine---8-amino-7-oxononanoate aminotransferase: bioA (CTT34_03275).
(4) 7,8-Diaminononanoate => Dethiobiotin. ATP + 7,8-Diaminononanoate + CO2 <=> ADP + Orthophosphate + Dethiobiotin (R03182, EC 6.3.3.3). Catalysed by dethiobiotin synthetase: bioD (CTT34_03280).
(5) Dethiobiotin => Biotin. Dethiobiotin + Sulfur donor + 2 S-Adenosyl-L-methionine + 2 e- + 2 H+ <=> Biotin + 2 L-Methionine + 2 5'-Deoxyadenosine (R01078, EC 2.8.1.6). Catalysed by biotin synthase: bioB (CTT34_03300).

Molybdenum cofactor biosynthesis, GTP => molybdenum cofactor (module M00880, complete in this genome)
(1) GTP => (8S)-3',8-Cyclo-7,8-dihydroguanosine 5'-triphosphate. GTP + S-Adenosyl-L-methionine + Reduced acceptor <=> (8S)-3',8-Cyclo-7,8-dihydroguanosine 5'-triphosphate + 5'-Deoxyadenosine + L-Methionine + Acceptor (R09394, EC 4.1.99.22). Catalysed by GTP 3',8-cyclase: moaA (CTT34_16165).
(2) (8S)-3',8-Cyclo-7,8-dihydroguanosine 5'-triphosphate => Precursor Z. (8S)-3',8-Cyclo-7,8-dihydroguanosine 5'-triphosphate + H2O <=> Precursor Z + Diphosphate (R11372, EC 4.6.1.17). Catalysed by cyclic pyranopterin monophosphate synthase: moaC (CTT34_08155).
(3) Precursor Z => Molybdopterin. Precursor Z + 2 Thiocarboxy-[sulfur-carrier protein] <=> Molybdopterin + 2 Sulfur-carrier protein (R09395, EC 2.8.1.12). Catalysed by molybdopterin synthase catalytic subunit: CTT34_08160.
(4) Molybdopterin => Adenylated molybdopterin. ATP + Molybdopterin <=> Diphosphate + Adenylated molybdopterin (R09726, EC 2.7.7.75). Catalysed by molybdopterin adenylyltransferase: moaB (CTT34_16100).
(5) Adenylated molybdopterin => Molybdoenzyme molybdenum cofactor. Adenylated molybdopterin + Molybdate <=> Molybdoenzyme molybdenum cofactor + AMP + H2O (R09735, EC 2.10.1.1). Catalysed by molybdopterin molybdotransferase: CTT34_16095, CTT34_16160.

Adenine ribonucleotide biosynthesis, IMP => ADP,ATP (module M00049, complete in this genome)
(1) IMP => N6-(1,2-Dicarboxyethyl)-AMP. GTP + IMP + L-Aspartate <=> GDP + Orthophosphate + N6-(1,2-Dicarboxyethyl)-AMP (R01135, EC 6.3.4.4). Catalysed by adenylosuccinate synthase: CTT34_11715.
(2) N6-(1,2-Dicarboxyethyl)-AMP => AMP. N6-(1,2-Dicarboxyethyl)-AMP <=> Fumarate + AMP (R01083, EC 4.3.2.2). Catalysed by adenylosuccinate lyase: CTT34_05635.
(3) AMP => ADP. ATP + AMP <=> 2 ADP (R00127, EC 2.7.4.3). Catalysed by adenylate kinase: CTT34_14910.
(4) ADP => ATP. ATP + NDP <=> ADP + Nucleoside triphosphate (R00331, EC 2.7.4.6). Catalysed by nucleoside-diphosphate kinase: CTT34_03435.
